Pyruvate metabolism in Bifidobacterium felsineum
Subsystem of 2045440.0 (lanl/friendlyNets), a genome-scale metabolic model of Bifidobacterium felsineum. It holds 3 reactions and 3 genes.
The model file names no subsystems; reactions are grouped by the subsystem or pathway that their identifiers have in BiGG, VMH, KEGG or MetaCyc, so a group may be only a fragment of its pathway.

1. phosphate:oxaloacetate carboxy-lyase (adding phosphate;phosphoenolpyruvate-forming), EC 4.1.1.31
   Oxaloacetate + Phosphate + H+ <=> H2O + CO2 + Phosphoenolpyruvate  (cytosol)
   Genes: WP_100493201.1

2. (R)-Lactate:NAD+ oxidoreductase, EC 1.1.1.28
   D-Lactate + NAD <=> NADH + Pyruvate + H+  (cytosol)
   Genes: WP_100494343.1

3. Acetyl-CoA:formate C-acetyltransferase, EC 2.3.1.54
   Acetyl-CoA + Formate => CoA + Pyruvate  (cytosol)
   Genes: WP_100494192.1

Genes: WP_100493201.1, WP_100494343.1, WP_100494192.1